Cardiolipin Biosynthesis CL(12:0/a-13:0/a-13:0/i-22:0) (SMP0266249)

Organism: Mus musculus
Category: Metabolite Pathway / Metabolic

Summary:
Cardiolipin (CL) is an important component of the inner mitochondrial membrane where it constitutes about 20% of the total lipid composition. It is essential for the optimal function of numerous enzymes that are involved in mitochondrial energy metabolism (Wikipedia). Cardiolipin biosynthesis occurs mainly in the mitochondria, but there also exists an alternative synthesis route for CDP-diacylglycerol that takes place in the endoplasmic reticulum. This second route may supplement this pathway. All membrane-localized enzymes are coloured dark green in the image. First, dihydroxyacetone phosphate (or glycerone phosphate) from glycolysis is used by the cytosolic enzyme glycerol-3-phosphate dehydrogenase [NAD(+)] to synthesize sn-glycerol 3-phosphate. Second, the mitochondrial outer membrane enzyme glycerol-3-phosphate acyltransferase esterifies an acyl-group to the sn-1 position of sn-glycerol 3-phosphate to form 1-acyl-sn-glycerol 3-phosphate (lysophosphatidic acid or LPA). Third, the enzyme 1-acyl-sn-glycerol-3-phosphate acyltransferase converts LPA into phosphatidic acid (PA or 1,2-diacyl-sn-glycerol 3-phosphate) by esterifying an acyl-group to the sn-2 position of the glycerol backbone. PA is then transferred to the inner mitochondrial membrane to continue cardiolipin synthesis. Fourth, magnesium-dependent phosphatidate cytidylyltransferase catalyzes the conversion of PA into CDP-diacylglycerol. Fifth, CDP-diacylglycerol--glycerol-3-phosphate 3-phosphatidyltransferase synthesizes phosphatidylglycerophosphate (PGP). Sixth, phosphatidylglycerophosphatase and protein-tyrosine phosphatase dephosphorylates PGP to form phosphatidylglycerol (PG). Last, cardiolipin synthase catalyzes the synthesis of cardiolipin by transferring a phosphatidyl group from a second CDP-diacylglycerol to PG. It requires a divalent metal cation cofactor.

References:
PMID 3027100, PMID 3755721, PMID 3015943, PMID 1721057, PMID 16682971, PMID 16141072